KBase model GCF_000024205.1: D-Glutamine and D-glutamate metabolism
Organism: Desulfofarcimen acetoxidans DSM 771
3 reactions and 3 genes.
The model file names no subsystems; reactions are grouped by the subsystem or pathway that their identifiers have in BiGG, VMH, KEGG or MetaCyc, so a group may be only a fragment of its pathway.

reaction | equation | compartment | EC | gene rule | PMID
rxn02286_c0: UDP-N-acetylmuramate:L-alanine ligase (ADP-forming) | ATP + L-Alanine + UDP-MurNAc => ADP + Phosphate + H+ + UDP-N-acetylmuramoyl-L-alanine | cytosol | 6.3.2.8 | DTOX_RS05060 | -
rxn02008_c0: UDP-N-acetylmuramoyl-L-alanine:D-glutamate ligase(ADP-forming) | ATP + D-Glutamate + UDP-N-acetylmuramoyl-L-alanine => ADP + Phosphate + H+ + UDP-N-acetylmuramoyl-L-alanyl-D-glutamate | cytosol | 6.3.2.9 | DTOX_RS05045 | -
rxn00193_c0: glutamate racemase | L-Glutamate <=> D-Glutamate | cytosol | 5.1.1.3 | DTOX_RS08590 | -

Genes: DTOX_RS05060, DTOX_RS05045, DTOX_RS08590